Glycolysis / Gluconeogenesis in Bifidobacterium animalis
Subsystem of 28025.0 (lanl/friendlyNets), a genome-scale metabolic model of Bifidobacterium animalis. It holds 11 reactions and 16 genes.
The model file names no subsystems; reactions are grouped by the subsystem or pathway that their identifiers have in BiGG, VMH, KEGG or MetaCyc, so a group may be only a fragment of its pathway.

- NAD + Phosphate + Glyceraldehyde3-phosphate ⇌ 1,3-Bisphospho-D-glycerate + NADH + H+ in the cytosol. D-Glyceraldehyde-3-phosphate:NAD+ oxidoreductase(phosphorylating) (EC 1.2.1.12, 1.2.1.59), encoded by UQE62966.1.
- 3-Phosphoglycerate + ATP ⇌ ADP + 1,3-Bisphospho-D-glycerate in the cytosol. ATP:3-phospho-D-glycerate 1-phosphotransferase (EC 2.7.2.3), encoded by UQE63232.1.
- beta-D-Glucose 6-phosphate ⇌ D-fructose-6-phosphate in the cytosol. beta-D-Glucose 6-phosphate ketol-isomerase (EC 5.3.1.9), encoded by UQE63744.1.
- NAD + L-Lactate ⇌ NADH + Pyruvate + H+ in the cytosol. (S)-Lactate:NAD+ oxidoreductase (EC 1.1.1.27), encoded by UQE63719.1 or UQE62919.1.
- ATP + Pyruvate → Phosphoenolpyruvate + ADP + H+ in the cytosol. ATP:pyruvate 2-O-phosphotransferase (EC 2.7.1.40), encoded by UQE63122.1.
- 2-Phospho-D-glycerate ⇌ H2O + Phosphoenolpyruvate in the cytosol. 2-phospho-D-glycerate hydro-lyase (phosphoenolpyruvate-forming) (EC 4.2.1.11), encoded by UQE63092.1.
- Pyruvate + TPP + H+ → 2-Hydroxyethyl-ThPP + CO2 in the cytosol. pyruvate:thiamin diphosphate acetaldehydetransferase (decarboxylating) (EC 1.2.4.1, 2.2.1.6, 4.1.1.1), encoded by UQE63760.1 and UQE63759.1.
- Glyceraldehyde3-phosphate ⇌ Glycerone-phosphate in the cytosol. D-glyceraldehyde-3-phosphate aldose-ketose-isomerase (EC 5.3.1.1), encoded by UQE63233.1.
- 2-Phospho-D-glycerate ⇌ 3-Phosphoglycerate in the cytosol. 2-Phospho-D-glycerate 2,3-phosphomutase (EC 5.4.2.1, 5.4.2.11, 5.4.2.12), encoded by UQE64194.1 or UQE63598.1.
- Ethanol + NAD ⇌ NADH + H+ + Acetaldehyde in the cytosol. Ethanol:NAD+ oxidoreductase (EC 1.1.1.1, 1.1.1.71), encoded by UQE62841.1 or UQE63663.1.
- Glucose-1-phosphate ⇌ D-glucose-6-phosphate in the cytosol. alpha-D-Glucose 1-phosphate 1,6-phosphomutase (EC 5.4.2.2, 5.4.2.5), encoded by UQE63617.1 or UQE64176.1.